Pathway: Carbon metabolism - Mycobacterium sp. MOTT36Y
KEGG pathway mmm01200
Organism: Mycobacterium sp. MOTT36Y (Prokaryotes > Bacteria > Actinomycetota > Mycobacterium)
Derived from the reference map by orthology, which does not show that the pathway is active here.
Class: Pathway map

Pentose phosphate pathway (Pentose phosphate cycle) (module M00004, complete in this genome)
1) beta-D-Glucose 6-phosphate => D-Glucono-1,5-lactone 6-phosphate. beta-D-Glucose 6-phosphate + NADP+ <=> D-Glucono-1,5-lactone 6-phosphate + NADPH + H+ (R02736, EC 1.1.1.363, 1.1.1.49). Catalysed by glucose-6-phosphate 1-dehydrogenase: W7S_05635, W7S_12345, W7S_15960. Alternatively: beta-D-Glucose 6-phosphate + NAD+ <=> D-Glucono-1,5-lactone 6-phosphate + NADH + H+ (R10907, EC 1.1.1.363). Catalysed by glucose-6-phosphate 1-dehydrogenase: W7S_05635, W7S_12345, W7S_15960.
2) D-Glucono-1,5-lactone 6-phosphate => 6-Phospho-D-gluconate. D-Glucono-1,5-lactone 6-phosphate + H2O <=> 6-Phospho-D-gluconate (R02035, EC 3.1.1.31). Catalysed by 6-phosphogluconolactonase: W7S_15970.
3) 6-Phospho-D-gluconate => D-Ribulose 5-phosphate. 6-Phospho-D-gluconate + NADP+ <=> D-Ribulose 5-phosphate + CO2 + NADPH + H+ (R01528, EC 1.1.1.44). Catalysed by 6-phosphogluconate dehydrogenase: W7S_05640, W7S_13115. Alternatively: 6-Phospho-D-gluconate + NAD+ <=> D-Ribulose 5-phosphate + CO2 + NADH + H+ (R10221, EC 1.1.1.343). Catalysed by 6-phosphogluconate dehydrogenase: W7S_05640, W7S_13115.
4) D-Ribulose 5-phosphate <=> D-Xylulose 5-phosphate (R01529, EC 5.1.3.1). Catalysed by ribulose-phosphate 3-epimerase: W7S_16120.
5) From the product of step 3: D-Ribulose 5-phosphate <=> D-Ribose 5-phosphate. D-Ribose 5-phosphate <=> D-Ribulose 5-phosphate (R01056, EC 5.3.1.6). Catalysed by ribose 5-phosphate isomerase B: W7S_07510.
6) D-Ribose 5-phosphate + D-Xylulose 5-phosphate <=> Sedoheptulose 7-phosphate + D-Glyceraldehyde 3-phosphate. Sedoheptulose 7-phosphate + D-Glyceraldehyde 3-phosphate <=> D-Ribose 5-phosphate + D-Xylulose 5-phosphate (R01641, EC 2.2.1.1). Catalysed by transketolase: W7S_15950.
7) Sedoheptulose 7-phosphate + D-Glyceraldehyde 3-phosphate <=> D-Erythrose 4-phosphate + D-Fructose 6-phosphate (R08575, EC 2.2.1.2). Catalysed by transaldolase: W7S_15810, W7S_15955.
8) D-Erythrose 4-phosphate + D-Xylulose 5-phosphate <=> D-Fructose 6-phosphate + D-Glyceraldehyde 3-phosphate. D-Fructose 6-phosphate + D-Glyceraldehyde 3-phosphate <=> D-Erythrose 4-phosphate + D-Xylulose 5-phosphate (R01067, EC 2.2.1.1). Catalysed by transketolase: W7S_15950.
9) D-Fructose 6-phosphate <=> alpha-D-Glucose 6-phosphate. alpha-D-Glucose 6-phosphate <=> D-Fructose 6-phosphate (R13199, EC 5.3.1.9). Catalysed by glucose-6-phosphate isomerase: pgi (W7S_04640).
10) alpha-D-Glucose 6-phosphate <=> beta-D-Glucose 6-phosphate (R02739, EC 5.3.1.9). Catalysed by glucose-6-phosphate isomerase: pgi.

Glycolysis (Embden-Meyerhof pathway), glucose => pyruvate (module M00001, complete in this genome)
1) alpha-D-Glucose => alpha-D-Glucose 6-phosphate. ATP + alpha-D-Glucose <=> ADP + alpha-D-Glucose 6-phosphate (R01786, EC 2.7.1.2). Catalysed by glucokinase: W7S_22185. Alternatively: Polyphosphate + alpha-D-Glucose <=> Polyphosphate + alpha-D-Glucose 6-phosphate (R02189, EC 2.7.1.63). Catalysed by polyphosphate glucokinase: W7S_17130.
2) alpha-D-Glucose 6-phosphate <=> D-Fructose 6-phosphate. Reaction R13199 (pgi), as in step 9 of module M00004.
3) D-Fructose 6-phosphate => D-Fructose 1,6-bisphosphate. ATP + D-Fructose 6-phosphate <=> ADP + D-Fructose 1,6-bisphosphate (R00756, EC 2.7.1.11). Catalysed by ATP-dependent phosphofructokinase / diphosphate-dependent phosphofructokinase: W7S_18395.
4) D-Fructose 1,6-bisphosphate <=> Glycerone phosphate + D-Glyceraldehyde 3-phosphate (R01068, EC 4.1.2.13). Catalysed by fructose-bisphosphate aldolase, class I: W7S_25620; fructose-bisphosphate aldolase, class II: W7S_23560.
5) Glycerone phosphate <=> D-Glyceraldehyde 3-phosphate. D-Glyceraldehyde 3-phosphate <=> Glycerone phosphate (R01015, EC 5.3.1.1). Catalysed by triosephosphate isomerase (TIM): tpiA (W7S_16000).
6) D-Glyceraldehyde 3-phosphate <=> 3-Phospho-D-glyceroyl phosphate. D-Glyceraldehyde 3-phosphate + Orthophosphate + NAD+ <=> 3-Phospho-D-glyceroyl phosphate + NADH + H+ (R01061, EC 1.2.1.12). Catalysed by glyceraldehyde 3-phosphate dehydrogenase (phosphorylating): W7S_16010.
7) 3-Phospho-D-glyceroyl phosphate <=> 3-Phospho-D-glycerate. ATP + 3-Phospho-D-glycerate <=> ADP + 3-Phospho-D-glyceroyl phosphate (R01512, EC 2.7.2.3). Catalysed by phosphoglycerate kinase: pgk (W7S_16005).
8) 3-Phospho-D-glycerate <=> 2-Phospho-D-glycerate. 2-Phospho-D-glycerate <=> 3-Phospho-D-glycerate (R01518, EC 5.4.2.11). Catalysed by 2,3-bisphosphoglycerate-dependent phosphoglycerate mutase: gpmA (W7S_22895).
9) 2-Phospho-D-glycerate <=> Phosphoenolpyruvate. 2-Phospho-D-glycerate <=> Phosphoenolpyruvate + H2O (R00658, EC 4.2.1.11). Catalysed by enolase 1/2/3: eno (W7S_05225).
10) Phosphoenolpyruvate => Pyruvate. ATP + Pyruvate <=> ADP + Phosphoenolpyruvate (R00200, EC 2.7.1.40). Catalysed by pyruvate kinase: W7S_14940.

Citrate cycle (TCA cycle, Krebs cycle) (module M00009, complete in this genome)
1) Acetyl-CoA + Oxaloacetate <=> Citrate. Citrate + CoA <=> Acetyl-CoA + H2O + Oxaloacetate (R00351, EC 2.3.3.1, 2.3.3.5). Catalysed by citrate synthase: W7S_01470, W7S_04370, gltA (W7S_04385).
2) Citrate => Isocitrate. Citrate <=> cis-Aconitate + H2O (R01325, EC 4.2.1.3). Catalysed by aconitate hydratase: W7S_09195, W7S_15605. Then: Isocitrate <=> cis-Aconitate + H2O (R01900, EC 4.2.1.3). Catalysed by aconitate hydratase: W7S_09195, W7S_15605. Alternatively: Citrate <=> Isocitrate (R01324, EC 4.2.1.3). Catalysed by aconitate hydratase: W7S_09195, W7S_15605.
3) Isocitrate => 2-Oxoglutarate. Isocitrate + NADP+ <=> Oxalosuccinate + NADPH + H+ (R01899, EC 1.1.1.42). Catalysed by isocitrate dehydrogenase: W7S_20855, W7S_20860. Then: Oxalosuccinate <=> 2-Oxoglutarate + CO2 (R00268, EC 1.1.1.42). Catalysed by isocitrate dehydrogenase: W7S_20855, W7S_20860. Alternatively: Isocitrate + NADP+ <=> 2-Oxoglutarate + CO2 + NADPH + H+ (R00267, EC 1.1.1.42). Catalysed by isocitrate dehydrogenase: W7S_20855, W7S_20860.
4) 2-Oxoglutarate + Enzyme N6-(lipoyl)lysine => [Dihydrolipoyllysine-residue succinyltransferase] S-succinyldihydrolipoyllysine. 2-Oxoglutarate + Thiamin diphosphate <=> 3-Carboxy-1-hydroxypropyl-ThPP + CO2 (R00621, EC 1.2.4.2). Catalysed by multifunctional 2-oxoglutarate metabolism enzyme: kgd (W7S_06310). Then: 3-Carboxy-1-hydroxypropyl-ThPP + Enzyme N6-(lipoyl)lysine <=> [Dihydrolipoyllysine-residue succinyltransferase] S-succinyldihydrolipoyllysine + Thiamin diphosphate (R03316, EC 1.2.4.2). Catalysed by multifunctional 2-oxoglutarate metabolism enzyme: kgd. Alternatively: 2-Oxoglutarate + Enzyme N6-(lipoyl)lysine <=> [Dihydrolipoyllysine-residue succinyltransferase] S-succinyldihydrolipoyllysine + CO2 (R01700, EC 1.2.4.2). Catalysed by multifunctional 2-oxoglutarate metabolism enzyme: kgd.
5) [Dihydrolipoyllysine-residue succinyltransferase] S-succinyldihydrolipoyllysine => Succinyl-CoA + Enzyme N6-(dihydrolipoyl)lysine. Succinyl-CoA + Enzyme N6-(dihydrolipoyl)lysine <=> CoA + [Dihydrolipoyllysine-residue succinyltransferase] S-succinyldihydrolipoyllysine (R02570, EC 2.3.1.61). Catalysed by multifunctional 2-oxoglutarate metabolism enzyme: kgd.
6) Enzyme N6-(dihydrolipoyl)lysine => Enzyme N6-(lipoyl)lysine. Enzyme N6-(dihydrolipoyl)lysine + NAD+ <=> Enzyme N6-(lipoyl)lysine + NADH + H+ (R07618, EC 1.8.1.4). Catalysed by dihydrolipoyl dehydrogenase: W7S_23020.
* Alternative to steps 4-5: 2-Oxoglutarate <=> Succinyl-CoA. 2 Reduced ferredoxin + Succinyl-CoA + CO2 + 2 H+ <=> 2 Oxidized ferredoxin + 2-Oxoglutarate + CoA (R01197, EC 1.2.7.11, 1.2.7.3). Catalysed by 2-oxoglutarate/2-oxoacid ferredoxin oxidoreductase subunit alpha: W7S_07555; 2-oxoglutarate/2-oxoacid ferredoxin oxidoreductase subunit beta: W7S_07560.
7) Succinyl-CoA <=> Succinate. ATP + Succinate + CoA <=> ADP + Orthophosphate + Succinyl-CoA (R00405, EC 6.2.1.5). Catalysed by succinyl-CoA synthetase alpha subunit: W7S_04670; succinyl-CoA synthetase beta subunit: sucC (W7S_04665).
8) Succinate <=> Fumarate. Quinone + Succinate <=> Hydroquinone + Fumarate (R02164, EC 1.3.5.1). Catalysed by succinate dehydrogenase flavoprotein subunit: sdhA (W7S_20785), sdhA (W7S_24145); succinate dehydrogenase iron-sulfur subunit: W7S_09215, sdhB (W7S_20790), W7S_24150; succinate dehydrogenase cytochrome b subunit: W7S_20775; succinate dehydrogenase membrane anchor subunit: W7S_20780.
9) Fumarate <=> (S)-Malate. (S)-Malate <=> Fumarate + H2O (R01082, EC 4.2.1.2). Catalysed by fumarate hydratase, class II: fumC (W7S_05510).
10) (S)-Malate => Oxaloacetate. (S)-Malate + NAD+ <=> Oxaloacetate + NADH + H+ (R00342, EC 1.1.1.37). Catalysed by malate dehydrogenase: W7S_06285. Alternatively: (S)-Malate + Quinone <=> Oxaloacetate + Hydroquinone (R00361, EC 1.1.5.4). Catalysed by malate dehydrogenase (quinone): W7S_17680.

Glyoxylate cycle (module M00012, complete in this genome)
1) Acetyl-CoA + Oxaloacetate <=> Citrate. Reaction R00351 (W7S_01470, W7S_04370, gltA), as in step 1 of module M00009.
2) Citrate => cis-Aconitate. Reaction R01325 (W7S_09195, W7S_15605), as in step 2 of module M00009.
3) cis-Aconitate => Isocitrate. Reaction R01900 (W7S_09195, W7S_15605), as in step 2 of module M00009.
4) Isocitrate => Glyoxylate. Isocitrate <=> Succinate + Glyoxylate (R00479, EC 4.1.3.1). Catalysed by isocitrate/methylisocitrate lyase: W7S_12690, W7S_22995.
5) Acetyl-CoA + Glyoxylate <=> (S)-Malate. (S)-Malate + CoA <=> Acetyl-CoA + H2O + Glyoxylate (R00472, EC 2.3.3.9). Catalysed by malate synthase: W7S_13155.
6) (S)-Malate <=> Oxaloacetate. Reaction R00342 (W7S_06285), as in step 10 of module M00009.

Glycine cleavage system (module M00621, complete in this genome)
1) Glycine + Lipoylprotein <=> [Protein]-S8-aminomethyldihydrolipoyllysine + CO2 (R03425, EC 1.4.4.2). Catalysed by glycine cleavage system P protein (glycine dehydrogenase): W7S_13180.
2) [Protein]-S8-aminomethyldihydrolipoyllysine + Tetrahydrofolate <=> Dihydrolipoylprotein + 5,10-Methylenetetrahydrofolate + Ammonia (R04125, EC 2.1.2.10). Catalysed by glycine cleavage system T protein (aminomethyltransferase): gcvT (W7S_10595).
3) Dihydrolipoylprotein => Lipoylprotein. Dihydrolipoylprotein + NAD+ <=> Lipoylprotein + NADH + H+ (R03815, EC 1.8.1.4). Catalysed by dihydrolipoyl dehydrogenase: W7S_23020.
4) From the substrate of step 2: Glycine + Tetrahydrofolate => Ammonia + 5,10-Methylenetetrahydrofolate. Glycine + Tetrahydrofolate + NAD+ <=> 5,10-Methylenetetrahydrofolate + Ammonia + CO2 + NADH + H+ (R01221, EC 1.4.1.27). Catalysed by glycine cleavage system P protein (glycine dehydrogenase): W7S_13180; dihydrolipoyl dehydrogenase: W7S_23020; glycine cleavage system T protein (aminomethyltransferase): gcvT; glycine cleavage system H protein: W7S_13205.

Serine biosynthesis, glycerate-3P => serine (module M00020, complete in this genome)
1) 3-Phospho-D-glycerate => 3-Phosphonooxypyruvate. 3-Phospho-D-glycerate + NAD+ <=> 3-Phosphonooxypyruvate + NADH + H+ (R01513, EC 1.1.1.95). Catalysed by D-3-phosphoglycerate dehydrogenase / 2-oxoglutarate reductase: W7S_09100, W7S_15375, W7S_18340, W7S_21625.
2) 3-Phosphonooxypyruvate => O-Phospho-L-serine. O-Phospho-L-serine + 2-Oxoglutarate <=> 3-Phosphonooxypyruvate + L-Glutamate (R04173, EC 2.6.1.52). Catalysed by phosphoserine aminotransferase: W7S_04350.
3) O-Phospho-L-serine => L-Serine. O-Phospho-L-serine + H2O <=> L-Serine + Orthophosphate (R00582, EC 3.1.3.3). Catalysed by phosphoserine phosphatase: W7S_18695.

Propanoyl-CoA metabolism, propanoyl-CoA => succinyl-CoA (module M00741, complete in this genome)
1) Propanoyl-CoA => (S)-Methylmalonyl-CoA. ATP + Propanoyl-CoA + HCO3- <=> ADP + Orthophosphate + (S)-Methylmalonyl-CoA (R01859, EC 6.4.1.3). Catalysed by propionyl-CoA carboxylase alpha subunit: W7S_04740; acetyl-CoA/propionyl-CoA/long-chain acyl-CoA carboxylase, biotin carboxylase, biotin carboxyl carrier protein: W7S_20565; acetyl-CoA/propionyl-CoA carboxylase carboxyl transferase subunit: W7S_10235; propionyl-CoA/long-chain acyl-CoA carboxylase carboxyl transferase subunit: W7S_20540; acyl-CoA carboxylase epsilon subunit: W7S_20545.
2) (S)-Methylmalonyl-CoA => (R)-Methylmalonyl-CoA. (R)-Methylmalonyl-CoA <=> (S)-Methylmalonyl-CoA (R02765, EC 5.1.99.1). Catalysed by methylmalonyl-CoA/ethylmalonyl-CoA epimerase: W7S_06725.
3) (R)-Methylmalonyl-CoA <=> Succinyl-CoA (R00833, EC 5.4.99.2). Catalysed by methylmalonyl-CoA mutase: W7S_15470, W7S_15475; methylmalonyl-CoA mutase, N-terminal domain: W7S_03460; methylmalonyl-CoA mutase, C-terminal domain: W7S_03465.

Cysteine biosynthesis, serine => cysteine (module M00021, complete in this genome)
1) L-Serine => O-Acetyl-L-serine. L-Serine + Acetyl-CoA <=> O-Acetyl-L-serine + CoA (R00586, EC 2.3.1.30). Catalysed by serine O-acetyltransferase: W7S_09530.
2) O-Acetyl-L-serine + Hydrogen sulfide => L-Cysteine. O-Acetyl-L-serine + Hydrogen sulfide <=> L-Cysteine + Acetate (R00897, EC 2.5.1.47). Catalysed by cysteine synthase: W7S_01905, W7S_09535.

Phosphate acetyltransferase-acetate kinase pathway, acetyl-CoA => acetate (module M00579, complete in this genome)
1) Acetyl-CoA <=> Acetyl phosphate. Acetyl-CoA + Orthophosphate <=> CoA + Acetyl phosphate (R00230, EC 2.3.1.8). Catalysed by phosphate acetyltransferase: W7S_23440.
2) Acetyl phosphate <=> Acetate. ATP + Acetate <=> ADP + Acetyl phosphate (R00315, EC 2.7.2.1). Catalysed by acetate kinase: W7S_23435.

Reductive citrate cycle (Arnon-Buchanan cycle) (module M00173, partly present)
1) Acetyl-CoA <=> Pyruvate. 2 Reduced ferredoxin + Acetyl-CoA + CO2 + 2 H+ <=> 2 Oxidized ferredoxin + Pyruvate + CoA (R01196, EC 1.2.7.11). Catalysed by 2-oxoglutarate/2-oxoacid ferredoxin oxidoreductase subunit alpha: W7S_07555; 2-oxoglutarate/2-oxoacid ferredoxin oxidoreductase subunit beta: W7S_07560.
2) Pyruvate => Phosphoenolpyruvate. ATP + Pyruvate + H2O <=> AMP + Phosphoenolpyruvate + Orthophosphate (R00199, EC 2.7.9.2). Catalysed by pyruvate, water dikinase: W7S_08620, W7S_08650. Alternatively: ATP + Pyruvate + Orthophosphate <=> AMP + Phosphoenolpyruvate + Diphosphate (R00206, EC 2.7.9.1). Catalysed by pyruvate, orthophosphate dikinase: W7S_05670, W7S_08600.
3) Phosphoenolpyruvate => Oxaloacetate. Orthophosphate + Oxaloacetate <=> H2O + Phosphoenolpyruvate + CO2 (R00345, EC 4.1.1.31). Catalysed by phosphoenolpyruvate carboxylase: W7S_15990.
* Alternative to steps 2-3: Pyruvate => Oxaloacetate. ATP + Pyruvate + HCO3- <=> ADP + Orthophosphate + Oxaloacetate (R00344, EC 6.4.1.1). Catalysed by pyruvate carboxylase: W7S_01465.
4) Oxaloacetate <=> (S)-Malate. Reaction R00342 (W7S_06285), as in step 10 of module M00009.
5) (S)-Malate <=> Fumarate. Reaction R01082 (fumC), as in step 9 of module M00009.
6) Fumarate <=> Succinate. Reaction R02164 (sdhA, W7S_09215, sdhB, W7S_24150, W7S_20775, W7S_20780), as in step 8 of module M00009.
7) Succinate <=> Succinyl-CoA. Reaction R00405 (W7S_04670, sucC), as in step 7 of module M00009.
8) Succinyl-CoA <=> 2-Oxoglutarate. Reaction R01197 (W7S_07555, W7S_07560), as in the alternative to steps 4-5 of module M00009.
9) 2-Oxoglutarate <=> Isocitrate. Reaction R00267 (W7S_20855, W7S_20860), as in step 3 of module M00009.
10) Isocitrate => cis-Aconitate. Reaction R01900 (W7S_09195, W7S_15605), as in step 2 of module M00009.
11) cis-Aconitate => Citrate. Reaction R01325 (W7S_09195, W7S_15605), as in step 2 of module M00009.
12) Citrate => (3S)-Citryl-CoA. Reaction R01322. No gene is listed for this step.
13) (3S)-Citryl-CoA => Oxaloacetate + Acetyl-CoA. Reaction R00354. No gene is listed for this step.

Reductive pentose phosphate cycle (Calvin cycle) (module M00165, partly present)
1) CO2 + D-Ribulose 1,5-bisphosphate => 3-Phospho-D-glycerate. Reaction R00024. No gene is listed for this step.
2) 3-Phospho-D-glycerate <=> 3-Phospho-D-glyceroyl phosphate. Reaction R01512 (pgk), as in step 7 of module M00001.
3) 3-Phospho-D-glyceroyl phosphate <=> D-Glyceraldehyde 3-phosphate. Reaction R01061 (W7S_16010), as in step 6 of module M00001.
4) D-Glyceraldehyde 3-phosphate <=> Glycerone phosphate. Reaction R01015 (tpiA), as in step 5 of module M00001.
5) D-Glyceraldehyde 3-phosphate + Glycerone phosphate <=> D-Fructose 1,6-bisphosphate. Reaction R01068 (W7S_25620, W7S_23560), as in step 4 of module M00001.
6) D-Fructose 1,6-bisphosphate => D-Fructose 6-phosphate. D-Fructose 1,6-bisphosphate + H2O <=> D-Fructose 6-phosphate + Orthophosphate (R00762, EC 3.1.3.11). Catalysed by fructose-1,6-bisphosphatase II: glpX (W7S_05515).
7) D-Fructose 6-phosphate + D-Glyceraldehyde 3-phosphate <=> D-Erythrose 4-phosphate + D-Xylulose 5-phosphate. Reaction R01067 (W7S_15950), as in step 8 of module M00004.
8) D-Erythrose 4-phosphate + Glycerone phosphate => Sedoheptulose 1,7-bisphosphate. Sedoheptulose 1,7-bisphosphate <=> Glycerone phosphate + D-Erythrose 4-phosphate (R01829, EC 4.1.2.13). Catalysed by fructose-bisphosphate aldolase, class I: W7S_25620; fructose-bisphosphate aldolase, class II: W7S_23560.
9) From the product of step 7: D-Erythrose 4-phosphate + D-Fructose 6-phosphate <=> Sedoheptulose 7-phosphate + D-Glyceraldehyde 3-phosphate. Reaction R08575 (W7S_15810, W7S_15955), as in step 7 of module M00004.
10) From the product of step 8: Sedoheptulose 1,7-bisphosphate => Sedoheptulose 7-phosphate. Reaction R01845. No gene is listed for this step.
11) Sedoheptulose 7-phosphate + D-Glyceraldehyde 3-phosphate <=> D-Ribose 5-phosphate + D-Xylulose 5-phosphate. Reaction R01641 (W7S_15950), as in step 6 of module M00004.
12) D-Ribose 5-phosphate <=> D-Ribulose 5-phosphate. Reaction R01056 (W7S_07510), as in step 5 of module M00004.
13) From the product of step 11: D-Xylulose 5-phosphate <=> D-Ribulose 5-phosphate. Reaction R01529 (W7S_16120), as in step 4 of module M00004.
14) D-Ribulose 5-phosphate => D-Ribulose 1,5-bisphosphate. Reaction R01523. No gene is listed for this step.

Further reactions
* Acetyl-CoA => Malonyl-CoA. ATP + Acetyl-CoA + HCO3- <=> ADP + Orthophosphate + Malonyl-CoA (R00742, EC 6.4.1.2). Catalysed by acetyl-CoA carboxylase biotin carboxyl carrier protein: W7S_20080; acetyl-CoA/propionyl-CoA/long-chain acyl-CoA carboxylase, biotin carboxylase, biotin carboxyl carrier protein: W7S_20565; acetyl-CoA/propionyl-CoA carboxylase carboxyl transferase subunit: W7S_10235.
* 3-Hydroxypropionyl-CoA => Propenoyl-CoA. 3-Hydroxypropionyl-CoA <=> Propenoyl-CoA + H2O (R03045, EC 4.2.1.17). Catalysed by 3-hydroxyacyl-CoA dehydrogenase / enoyl-CoA hydratase / 3-hydroxybutyryl-CoA epimerase: W7S_04180.
* 2-Methylfumaryl-CoA <=> 3-Methylfumaryl-CoA (R09283, EC 5.4.1.3). Catalysed by 2-methylfumaryl-CoA isomerase: W7S_06865.
* 3-Methylfumaryl-CoA => (3S)-Citramalyl-CoA. 3-Methylfumaryl-CoA + H2O <=> (3S)-Citramalyl-CoA (R09282, EC 4.2.1.153). Catalysed by 3-methylfumaryl-CoA hydratase: W7S_08350.
* Crotonoyl-CoA <=> (S)-3-Hydroxybutanoyl-CoA. (S)-3-Hydroxybutanoyl-CoA <=> Crotonoyl-CoA + H2O (R03026, EC 4.2.1.17). Catalysed by 3-hydroxyacyl-CoA dehydrogenase / enoyl-CoA hydratase / 3-hydroxybutyryl-CoA epimerase: W7S_04180.
* (S)-3-Hydroxybutanoyl-CoA <=> Acetoacetyl-CoA. (S)-3-Hydroxybutanoyl-CoA + NAD+ <=> Acetoacetyl-CoA + NADH + H+ (R01975, EC 1.1.1.35). Catalysed by 3-hydroxyacyl-CoA dehydrogenase / enoyl-CoA hydratase / 3-hydroxybutyryl-CoA epimerase: W7S_04180.
* Acetoacetyl-CoA <=> Acetyl-CoA. 2 Acetyl-CoA <=> CoA + Acetoacetyl-CoA (R00238, EC 2.3.1.9). Catalysed by acetyl-CoA C-acetyltransferase: W7S_02505, W7S_02570, W7S_02675, W7S_04175, W7S_04470, W7S_04675, W7S_05400, W7S_06730, W7S_06860, W7S_06980, W7S_08275, W7S_08285, W7S_08680, W7S_10965, W7S_13015, W7S_13740, W7S_18865, W7S_24175.
* (2S)-Ethylmalonyl-CoA <=> (2R)-Ethylmalonyl-CoA (R09979, EC 5.1.99.1). Catalysed by methylmalonyl-CoA/ethylmalonyl-CoA epimerase: W7S_06725.
* Hydrogen peroxide => Oxygen. 2 Hydrogen peroxide <=> Oxygen + 2 H2O (R00009, EC 1.11.1.6). Catalysed by catalase: W7S_16825, W7S_19575.
* Glycine => L-Serine. 5,10-Methylenetetrahydrofolate + Glycine + H2O <=> Tetrahydrofolate + L-Serine (R00945, EC 2.1.2.1). Catalysed by glycine hydroxymethyltransferase: glyA (W7S_05480).
* (S)-Malate <=> Pyruvate. (S)-Malate + NAD+ <=> Pyruvate + CO2 + NADH + H+ (R00214, EC 1.1.1.38). Catalysed by malate dehydrogenase (oxaloacetate-decarboxylating): W7S_06290, W7S_09300.
* 5,10-Methylenetetrahydromethanopterin => 5-Methyl-5,6,7,8-tetrahydromethanopterin. 5,10-Methylenetetrahydromethanopterin + Reduced coenzyme F420 <=> 5-Methyl-5,6,7,8-tetrahydromethanopterin + Coenzyme F420 (R04464, EC 1.5.98.2). Catalysed by 5,10-methylenetetrahydromethanopterin reductase: W7S_08445, W7S_12080, W7S_19830.
* Acetate => Acetyl-CoA. ATP + Acetate + CoA <=> AMP + Diphosphate + Acetyl-CoA (R00235, EC 6.2.1.1). Catalysed by acetyl-CoA synthetase: W7S_01995.
* 10-Formyltetrahydrofolate => 5,10-Methenyltetrahydrofolate. 5,10-Methenyltetrahydrofolate + H2O <=> 10-Formyltetrahydrofolate + H+ (R01655, EC 3.5.4.9). Catalysed by methylenetetrahydrofolate dehydrogenase (NADP+) / methenyltetrahydrofolate cyclohydrolase: W7S_20950.
* 5,10-Methenyltetrahydrofolate => 5,10-Methylenetetrahydrofolate. 5,10-Methylenetetrahydrofolate + NADP+ <=> 5,10-Methenyltetrahydrofolate + NADPH (R01220, EC 1.5.1.5). Catalysed by methylenetetrahydrofolate dehydrogenase (NADP+) / methenyltetrahydrofolate cyclohydrolase: W7S_20950.
* Propanoyl-CoA => Propenoyl-CoA. Propanoyl-CoA + Oxygen <=> Propenoyl-CoA + Hydrogen peroxide (R12356, EC 1.3.3.6). Catalysed by acyl-CoA oxidase: W7S_09570.
* 3-Oxopropanoate => Acetyl-CoA. 3-Oxopropanoate + CoA + NAD+ <=> Acetyl-CoA + CO2 + NADH + H+ (R00705, EC 1.2.1.18, 1.2.1.27). Catalysed by malonate-semialdehyde dehydrogenase (acetylating) / methylmalonate-semialdehyde dehydrogenase: W7S_21520.
* 3-Oxopropanoate => Acetyl-CoA. 3-Oxopropanoate + CoA + NADP+ <=> Acetyl-CoA + CO2 + NADPH + H+ (R00706, EC 1.2.1.18). Catalysed by malonate-semialdehyde dehydrogenase (acetylating) / methylmalonate-semialdehyde dehydrogenase: W7S_21520.
* D-Ribose 5-phosphate <=> 5-Phospho-alpha-D-ribose 1-diphosphate. ATP + D-Ribose 5-phosphate <=> AMP + 5-Phospho-alpha-D-ribose 1-diphosphate (R01049, EC 2.7.6.1). Catalysed by ribose-phosphate pyrophosphokinase: W7S_05190.
* 2-Methylcitrate => (Z)-But-2-ene-1,2,3-tricarboxylate. 2-Methylcitrate <=> (Z)-But-2-ene-1,2,3-tricarboxylate + H2O (R04424, EC 4.2.1.79). Catalysed by 2-methylcitrate dehydratase: W7S_01480, W7S_25375.
* Pyruvate => Acetyl-CoA. Pyruvate + CoA + NAD+ <=> Acetyl-CoA + CO2 + NADH + H+ (R00209, EC 1.2.1.104). Catalysed by pyruvate dehydrogenase E1 component: W7S_08080, aceE (W7S_10265); dihydrolipoyl dehydrogenase: W7S_23020; pyruvate dehydrogenase E2 component (dihydrolipoyllysine-residue acetyltransferase): W7S_08160, W7S_10565.
* Butanoyl-CoA => Crotonoyl-CoA. Butanoyl-CoA + FAD <=> FADH2 + Crotonoyl-CoA (R01175, EC 1.3.3.6). Catalysed by acyl-CoA oxidase: W7S_09570.
* (S)-3-Hydroxybutanoyl-CoA <=> Acetoacetyl-CoA. (S)-3-Hydroxybutanoyl-CoA + NADP+ <=> Acetoacetyl-CoA + NADPH + H+ (R01976, EC 1.1.1.157). Catalysed by 3-hydroxybutyryl-CoA dehydrogenase: W7S_22990.
* 2-Oxoglutarate => Succinyl-CoA. 2-Oxoglutarate + CoA + NAD+ <=> Succinyl-CoA + CO2 + NADH + H+ (R08549, EC 1.2.1.105). Catalysed by dihydrolipoyl dehydrogenase: W7S_23020; multifunctional 2-oxoglutarate metabolism enzyme: kgd.
* alpha-D-Glucose 6-phosphate <=> beta-D-Fructose 6-phosphate (R02740, EC 5.3.1.9). Catalysed by glucose-6-phosphate isomerase: pgi.
* L-Serine => Ammonia + Pyruvate. L-Serine <=> Pyruvate + Ammonia (R00220, EC 4.3.1.19). Catalysed by threonine dehydratase: W7S_15180.
* Formate => CO2. Formate + NAD+ <=> H+ + CO2 + NADH (R00519, EC 1.17.1.9). Catalysed by formate dehydrogenase: W7S_24245.
* D-Gluconic acid => 6-Phospho-D-gluconate. ATP + D-Gluconic acid <=> ADP + 6-Phospho-D-gluconate (R01737, EC 2.7.1.12). Catalysed by gluconokinase: W7S_11915.
* Formaldehyde => Formate. S-(Hydroxymethyl)glutathione + NAD+ <=> S-Formylglutathione + NADH + H+ (R06983, EC 1.1.1.284). Catalysed by S-(hydroxymethyl)glutathione dehydrogenase / alcohol dehydrogenase: W7S_02935, W7S_09780.

Other genes on the map
* W7S_01475: methylisocitrate lyase [K03417; EC 4.1.3.30]

Modules complete in this genome
* Serine biosynthesis, glycerate-3P => serine (M00020)
* Cysteine biosynthesis, serine => cysteine (M00021)
* Citrate cycle, first carbon oxidation, oxaloacetate => 2-oxoglutarate (M00010)
* Citrate cycle, second carbon oxidation, 2-oxoglutarate => oxaloacetate (M00011)
* Glyoxylate cycle (M00012)
* Glycolysis, core module involving three-carbon compounds (M00002)
* Pentose phosphate pathway (Pentose phosphate cycle) (M00004)
* PRPP biosynthesis, ribose-5P => PRPP (M00005)
* Pentose phosphate pathway, oxidative phase, glucose-6P => ribulose-5P (M00006)
* Glycolysis (Embden-Meyerhof pathway), glucose => pyruvate (M00001)
* Pentose phosphate pathway, non-oxidative phase, fructose-6P => ribose-5P (M00007)
* Citrate cycle (TCA cycle, Krebs cycle) (M00009)
* Propanoyl-CoA metabolism, propanoyl-CoA => succinyl-CoA (M00741)
* Glycine cleavage system (M00621)
* Phosphate acetyltransferase-acetate kinase pathway, acetyl-CoA => acetate (M00579)
* CAM (Crassulacean acid metabolism), dark (M00168)
* Pyruvate oxidation, pyruvate => acetyl-CoA (M00307)
* Methylcitrate cycle (M00982)
